One subsystem of 997890.6 (emmamglass/PATHGENN), a genome-scale metabolic model of Bacteroides uniformis CL03T12C37: 8 reactions and 9 genes.
The model file names no subsystems; reactions are grouped by the subsystem or pathway that their identifiers have in BiGG, VMH, KEGG or MetaCyc, so a group may be only a fragment of its pathway.
Identifiers like bun:Bun01g_03390 are KEGG genes, often of other species, which seem to stand in for this genome's matching genes.

1. ATP:propanoate phosphotransferase, EC 2.7.2.1, 2.7.2.15
   Propionate + ATP <-> ADP + Propionyl phosphate  (cytosol)
   Genes: bun:Bun01g_03390

2. PTAALT-RXN, EC 2.3.1.-, 2.3.1.222, 2.3.1.8
   Phosphate + Propionyl-CoA <-> CoA + Propionyl phosphate  (cytosol)
   Genes: bun:Bun01g_03400

3. Propane-1,2-diol:NAD+ oxidoreductase, EC 1.1.1.77
   1,2-Propanediol + NAD <-> L-Lactaldehyde + NADH + H+  (cytosol)
   Genes: bun:Bun01g_02930

4. 2-Oxobutanoate formate lyase, EC 2.3.1.-, 2.3.1.54
   2-Oxobutyrate + CoA <-> Propionyl-CoA + Formate  (cytosol)
   Genes: bun:Bun01g_32440

5. Propionyladenylate:Coa Propionyltransferase, EC 6.2.1.1, 6.2.1.17
   CoA + Propionyladenylate <-> AMP + H+ + Propionyl-CoA  (cytosol)
   Genes: rch:RUM_09930 or bun:Bun01g_03060

6. Propanoate:CoA ligase (ADP-forming), EC 6.2.1.13
   Propionate + ATP + CoA <-> ADP + Phosphate + Propionyl-CoA  (cytosol)
   Genes: thv:ADU37_CDS00650

7. ATP:propanoate adenyltransferase, EC 6.2.1.1, 6.2.1.17
   ATP + Propionate -> Propionyladenylate + PPi  (cytosol)
   Genes: rch:RUM_09930 or bun:Bun01g_03060

8. Glycerone-Phosphate Phosphate-Lyase (Methylglyoxal-Forming), EC 4.2.3.3
   Glycerone-phosphate -> Phosphate + 2-Oxopropanal  (cytosol)
   Genes: bth:BT_1098 or bun:Bun01g_00060

Genes: bun:Bun01g_03390, bun:Bun01g_02930, bun:Bun01g_32440, rch:RUM_09930, bun:Bun01g_03060, thv:ADU37_CDS00650, bth:BT_1098, bun:Bun01g_00060, bun:Bun01g_03400

Subsystem: Propanoate metabolism